One subsystem of Path2Models BMID000000141448, a genome-scale metabolic model of Staphylococcus aureus subsp. aureus MSHR1132: 12 reactions and 14 genes.
The model assigns no subsystems; reactions are grouped by the KEGG pathway of their KEGG reaction, so a group may be only a fragment of its pathway. Arrows are two-way because the pipeline did not curate directions.

1. isocitrate hydro-lyase (cis-aconitate-forming), EC 4.2.1.3
   H2O + cis-aconitate(3-) ⇌ isocitrate(3-)  (intracellular)
   Genes: acnA [SAMSHR1132_11940]

2. citrate hydro-lyase (cis-aconitate-forming), EC 4.2.1.3, 4.2.1.4
   H2O + cis-aconitate(3-) ⇌ citrate  (intracellular)
   Genes: acnA [SAMSHR1132_11940]

3. acetyl-CoA:oxaloacetate C-acetyltransferase (thioester-hydrolysing), EC 2.3.3.1, 2.3.3.3, 4.1.3.7
   H2O + acetyl-CoA(4-) + oxaloacetate ⇌ H(+) + CoA + citrate  (intracellular)
   Genes: SAMSHR1132_RS08075 [SAMSHR1132_15460]

4. Acetyl-CoA:acetyl-CoA C-acetyltransferase, EC 2.3.1.16, 2.3.1.9
   CoA + acetoacetyl-CoA(4-) ⇌ 2 acetyl-CoA(4-)  (intracellular)
   Genes: SAMSHR1132_RS01685 [SAMSHR1132_03270] or SAMSHR1132_RS02765 [SAMSHR1132_05190]

5. L-Glutamate:ammonia ligase (ADP-forming), EC 6.3.1.2
   H(+) + L-glutamine zwitterion + ADP + phosphate ⇌ NH4(+) + ATP + L-glutamate  (intracellular)
   Genes: glnA [SAMSHR1132_11510]

6. glycine synthase, EC 1.4.4.2, 1.8.1.4, 2.1.2.10
   glycine + (6S)-5,6,7,8-tetrahydrofolate + NAD(+) ⇌ NADH(2-) + CO(2) + NH4(+) + (6R)-5,10-methylenetetrahydrofolate  (intracellular)
   Genes: gcvH [SAMSHR1132_07570] or gcvT [SAMSHR1132_13770]

7. Formate:NAD+ oxidoreductase, EC 1.2.1.2
   formate + NAD(+) ⇌ NADH(2-) + CO(2)  (intracellular)
   Genes: SAMSHR1132_RS00770 [SAMSHR1132_01500] or fdhF [SAMSHR1132_21340]

8. 5,10-Methylenetetrahydrofolate:glycine hydroxymethyltransferase, EC 2.1.2.1
   (6R)-5,10-methylenetetrahydrofolate + H2O + glycine ⇌ L-serine + (6S)-5,6,7,8-tetrahydrofolate  (intracellular)
   Genes: glyA [SAMSHR1132_19360] or gcvT [SAMSHR1132_13770]

9. L-Serine:glyoxylate aminotransferase, EC 2.6.1.45
   L-serine + glyoxylate ⇌ glycine + 3-hydroxypyruvate  (intracellular)
   Genes: glyA [SAMSHR1132_19360]

10. ATP:(R)-glycerate 3-phosphotransferase, EC 2.7.1.31
   H(+) + 3-phospho-D-glycerate + ADP ⇌ D-glycerate + ATP  (intracellular)
   Genes: SAMSHR1132_RS03620 [SAMSHR1132_06870] or SAMSHR1132_RS12000 [SAMSHR1132_22600]

11. 2-Phosphoglycolate phosphohydrolase, EC 3.1.3.18
   H2O + 2-phosphonatoglycolate(3-) ⇌ glycolate + phosphate  (intracellular)
   Genes: SAMSHR1132_RS02660 [SAMSHR1132_04990]

12. hydrogen-peroxide:hydrogen-peroxide oxidoreductase, EC 1.11.1.21, 1.11.1.6
   2 H2O + dioxygen ⇌ 2 hydrogen peroxide  (intracellular)
   Genes: SAMSHR1132_RS06180 [SAMSHR1132_11790]

Genes: acnA, SAMSHR1132_RS08075, SAMSHR1132_RS01685, SAMSHR1132_RS02765, glnA, SAMSHR1132_RS03620, SAMSHR1132_RS12000, glyA, gcvT, SAMSHR1132_RS00770, fdhF, SAMSHR1132_RS02660, gcvH, SAMSHR1132_RS06180

Subsystem: Glyoxylate and dicarboxylate metabolism